Transport [m, mm] in Saccharomyces cerevisiae S288C
Subsystem of The Consensus Genome-Scale Metabolic Model of Yeast (hongzhonglu/digital_cell_course), a genome-scale metabolic model of Saccharomyces cerevisiae S288C. It holds 6 reactions and 3 genes.

- H+ [mitochondrion] <=> H+ [mitochondrial membrane]. H+ transport, mitochondrion-mitochondrial membrane, no gene assigned.
- glycerol 3-phosphate [mitochondrion] <=> glycerol 3-phosphate [mitochondrial membrane]. glycerol 3-phosphate transport, mitochondrion-mitochondrial membrane, no gene assigned.
- CMP [mitochondrion] <=> CMP [mitochondrial membrane]. CMP transport, mitochondrion-mitochondrial membrane, encoded by RIM2.
- CTP [mitochondrion] <=> CTP [mitochondrial membrane]. CTP transport, mitochondrion-mitochondrial membrane, encoded by RIM2.
- phosphate [mitochondrion] <=> phosphate [mitochondrial membrane]. phosphate transport, mitochondrion-mitochondrial membrane, encoded by PIC2 or MIR1.
- diphosphate [mitochondrion] <=> diphosphate [mitochondrial membrane]. diphosphate transport, mitochondrion-mitochondrial membrane, no gene assigned.